Fischerella-sp-NIES-3754 (paromita98/RECONSTRUCTION-OF-GENOME-SCALE-METABOLIC-MODEL): 6-gingerol analog biosynthesis (engineered)
Organism: an organism or community that the file does not name
39 reactions.

- ATP + CoA + Butyrate -> PPi + H+ + AMP + Butyryl-CoA in the cytosol. Butanoate:CoA ligase (AMP-forming) (EC 6.2.1.3), no gene assigned.
- ATP + CoA + Palmitate -> PPi + H+ + AMP + Palmitoyl-CoA in the cytosol. Palmitate:CoA ligase (AMP-forming) (EC 6.2.1.3), no gene assigned.
- ATP + CoA + 4-Coumarate -> PPi + H+ + AMP + 4-Coumaroyl-CoA in the cytosol. 4-Coumarate:CoA ligase (AMP-forming) (EC 6.2.1.12), no gene assigned.
- ATP + CoA + Caffeate -> PPi + H+ + AMP + Caffeoyl-CoA in the cytosol. Caffeate:CoA ligase (AMP-forming) (EC 6.2.1.12), no gene assigned.
- ATP + CoA + Ferulate -> PPi + H+ + AMP + Feruloyl-CoA in the cytosol. Ferulate:CoA ligase (AMP-forming) (EC 6.2.1.12), no gene assigned.
- ATP + CoA + Sinapate -> PPi + H+ + AMP + Sinapoyl-CoA in the cytosol. Sinapate:CoA ligase (AMP-forming) (EC 6.2.1.12), no gene assigned.
- ATP + CoA + (E)-Cinnamate -> PPi + H+ + AMP + Cinnamoyl-CoA in the cytosol. trans-Cinnamate:CoA ligase (AMP-forming) (EC 6.2.1.12), no gene assigned.
- ATP + CoA + 5-Hydroxyferulate -> PPi + AMP + 5-Hydroxyferuloyl-CoA in the cytosol. 4-coumarate:CoA ligase (AMP-forming) (EC 6.2.1.12), no gene assigned.
- ATP + CoA + fa1 -> PPi + AMP + fa1coa in the cytosol. FACOAL140(ISO) (EC 6.2.1.3), no gene assigned.
- ATP + CoA + fa4 -> PPi + AMP + fa4coa in the cytosol. FACOAL150(anteiso) (EC 6.2.1.3), no gene assigned.
- ATP + CoA + fa3 -> PPi + AMP + fa3coa in the cytosol. FACOAL150(ISO) (EC 6.2.1.3), no gene assigned.
- ATP + CoA + fa6 -> PPi + AMP + fa6coa in the cytosol. FACOAL160(ISO) (EC 6.2.1.3), no gene assigned.
- ATP + CoA + fa12 -> PPi + AMP + fa12coa in the cytosol. FACOAL170(anteiso) (EC 6.2.1.3), no gene assigned.
- ATP + CoA + fa11 -> PPi + AMP + fa11coa in the cytosol. FACOAL170(ISO) (EC 6.2.1.3), no gene assigned.
- ATP + CoA + Myristic acid -> PPi + H+ + AMP + Myristoyl-CoA in the cytosol. acyl-coenzyme A ligase (EC 6.2.1.3), no gene assigned.
- ATP [cytosol] + CoA [cytosol] + H+ [extracellular space] + Decanoate [extracellular space] -> PPi [cytosol] + 2 H+ [cytosol] + AMP [cytosol] + Decanoyl-CoA [cytosol]. fatty-acid-CoA ligase (decanoate transport via vectoral Co-A coupling) (EC 6.2.1.3), no gene assigned.
- ATP [cytosol] + CoA [cytosol] + H+ [extracellular space] + ddca [extracellular space] -> PPi [cytosol] + 2 H+ [cytosol] + AMP [cytosol] + Lauroyl-CoA [cytosol]. fatty-acid-CoA ligase (dodecanoate transport via vectoral Co-A coupling) (EC 6.2.1.3), no gene assigned.
- ATP [cytosol] + CoA [cytosol] + H+ [extracellular space] + Myristic acid [extracellular space] -> PPi [cytosol] + 2 H+ [cytosol] + AMP [cytosol] + Myristoyl-CoA [cytosol]. fatty-acid-CoA ligase (tetradecanoate transport via vectoral Co-A coupling) (EC 6.2.1.3), no gene assigned.
- ATP [cytosol] + CoA [cytosol] + H+ [extracellular space] + tetradecenoate [extracellular space] -> PPi [cytosol] + H+ [cytosol] + AMP [cytosol] + Tetradecenoyl-CoA [cytosol]. fatty-acid-CoA ligase (tetradecenoate transport via vectoral Co-A coupling) (EC 6.2.1.3), no gene assigned.
- ATP [cytosol] + CoA [cytosol] + H+ [extracellular space] + Palmitate [extracellular space] -> PPi [cytosol] + 2 H+ [cytosol] + AMP [cytosol] + Palmitoyl-CoA [cytosol]. fatty-acid-CoA ligase (hexadecanoate transport via vectoral Co-A coupling) (EC 6.2.1.3), no gene assigned.
- ATP [cytosol] + CoA [cytosol] + H+ [extracellular space] + hexadecenoate [extracellular space] -> PPi [cytosol] + H+ [cytosol] + AMP [cytosol] + Hexadecenoyl-CoA [cytosol]. fatty-acid-CoA ligase (hexadecenoate transport via vectoral Co-A coupling) (EC 6.2.1.3), no gene assigned.
- ATP [cytosol] + CoA [cytosol] + H+ [extracellular space] + ocdca [extracellular space] -> PPi [cytosol] + 2 H+ [cytosol] + AMP [cytosol] + strcoa [cytosol]. fatty-acid-CoA ligase (octadecanoate transport via vectoral Co-A coupling) (EC 6.2.1.3), no gene assigned.
- ATP [cytosol] + CoA [cytosol] + H+ [extracellular space] + octadecenoate [extracellular space] -> PPi [cytosol] + H+ [cytosol] + AMP [cytosol] + Octadecenoyl-CoA [cytosol]. fatty-acid-CoA ligase (octadecenoate transport via vectoral Co-A coupling) (EC 6.2.1.3), no gene assigned.
- ATP [cytosol] + CoA [cytosol] + H+ [extracellular space] + Hexanoate [extracellular space] -> PPi [cytosol] + 2 H+ [cytosol] + AMP [cytosol] + Hexanoyl-CoA [cytosol]. fatty-acid-CoA ligase (hexanoate transport via vectoral Co-A coupling) (EC 6.2.1.3), no gene assigned.
- ATP [cytosol] + CoA [cytosol] + H+ [extracellular space] + octanoate [extracellular space] -> PPi [cytosol] + 2 H+ [cytosol] + AMP [cytosol] + Octanoyl-CoA [cytosol]. fatty-acid-CoA ligase (octanoate transport via vectoral Co-A coupling) (EC 6.2.1.3), no gene assigned.
- ATP + CoA + octanoate -> PPi + H+ + AMP + Octanoyl-CoA in the cytosol. octanoyl-CoA ligase (EC 6.2.1.3), no gene assigned.
- ATP + CoA + octadecynoate -> PPi + AMP + Octadecynoyl-CoA in the cytosol. fatty-acid--CoA ligase (octadecynoate) (EC 6.2.1.3), no gene assigned.
- ATP + CoA + ocdca -> PPi + H+ + AMP + strcoa in the cytosol. acyl-coenzyme A ligase (EC 6.2.1.3), no gene assigned.
- ATP + CoA + ddca -> PPi + H+ + AMP + Lauroyl-CoA in the cytosol. acyl-coenzyme A ligase (EC 6.2.1.3), no gene assigned.
- ATP + CoA + Decanoate -> PPi + H+ + AMP + Decanoyl-CoA in the cytosol. fatty-acid--CoA ligase (decanoate), peroxisomal (EC 6.2.1.3), no gene assigned.
- ATP + CoA + Fatty acid (Iso-C16:1) <-> PPi + H+ + AMP + Iso-C16:1 CoA in the cytosol. fatty-acid--CoA ligase (Iso-C16:1) (EC 6.2.1.3), no gene assigned.
- ATP + CoA + Fatty acid (Anteiso-C17:1) <-> PPi + H+ + AMP + Anteiso-C17:1 CoA in the cytosol. fatty-acid--CoA ligase (anteiso-C17:1) (EC 6.2.1.3), no gene assigned.
- ATP + CoA + Fatty acid (Iso-C17:1) <-> PPi + H+ + AMP + Iso-C17:1 CoA in the cytosol. fatty-acid--CoA ligase (Iso-C17:1) (EC 6.2.1.3), no gene assigned.
- ATP + CoA + fa1 -> PPi + AMP + Iso-C14:0 CoA in the cytosol. fatty-acid--CoA ligase (Iso-C14:0) (EC 6.2.1.3), no gene assigned.
- ATP + CoA + fa4 -> PPi + AMP + Anteiso-C15:0 CoA in the cytosol. fatty-acid--CoA ligase (anteiso-C15:0) (EC 6.2.1.3), no gene assigned.
- ATP + CoA + fa3 -> PPi + AMP + Iso-C15:0 CoA in the cytosol. fatty-acid--CoA ligase (Iso-C15:0) (EC 6.2.1.3), no gene assigned.
- ATP + CoA + fa6 -> PPi + AMP + Iso-C16:0 CoA in the cytosol. fatty-acid--CoA ligase (Iso-C16:0) (EC 6.2.1.3), no gene assigned.
- ATP + CoA + fa11 -> PPi + AMP + Iso-C17:0 CoA in the cytosol. fatty-acid--CoA ligase (Iso-C17:0) (EC 6.2.1.3), no gene assigned.
- ATP + CoA + Oleate -> PPi + H+ + AMP + cis-octadec-9-enoyl-coa in the cytosol. acyl coa transferase (c18:1(c9)) (EC 6.2.1.3), no gene assigned.